Dietary fiber binding in Homo sapiens
Subsystem of blankName (saracardoso/Metabolic_Models), a genome-scale metabolic model of Homo sapiens. It holds 12 reactions.

- glycocholate + Beta-Glucans => Beta Glucan-Glycocholate Complex in the extracellular. Binding of Betaglucans with Glycocholate, no gene assigned. PMID 19119839, 19337540, 17251929. Closed in the default model.
- taurocholate + Beta-Glucans => Beta Glucan-Taurocholic Acid Complex in the extracellular. Binding of Betaglucans with Taurocholate, no gene assigned. PMID 19119839, 19337540, 17251929. Closed in the default model.
- Beta-Glucans + taurodeoxycholate => Beta Glucan-Taurodeoxycholic Acid Complex in the extracellular. Binding of Betaglucans with Taurodeoxycholate, no gene assigned. PMID 19119839, 19337540, 17251929. Closed in the default model.
- 3alpha,12alpha-dihydroxy-5beta-cholanate + Gums => Guar Gum-Deoxyxholic Acid Complex in the extracellular. Binding of Guar Gums with Deoxyxholic Acid, no gene assigned. PMID 21611850, 7825524. Closed in the default model.
- glycocholate + Gums => Guar Gum-Glycocholate Complex in the extracellular. Binding of Guar Gums with Glycocholate, no gene assigned. PMID 21611850, 7825524. Closed in the default model.
- taurocholate + Gums => Guar Gum-Taurocholic Acid Complex in the extracellular. Binding of Guar Gums with Taurocholate, no gene assigned. PMID 21611850, 7825524. Closed in the default model.
- H+ + 3alpha,12alpha-dihydroxy-5beta-cholanate + Pectin => Pectin-Deoxycholic Acid Complex in the extracellular. Binding of Pectins with Deoxycholic Acid, no gene assigned. PMID 16925468, 12537466, 9808647. Closed in the default model.
- glycocholate + H+ + Pectin => Pectin-Glycocholate Complex in the extracellular. Binding of Pectins with Glycocholate, no gene assigned. PMID 16925468, 12537466, 9808647. Closed in the default model.
- H+ + taurocholate + Pectin => Pectin-Taurocholic Acid Complex in the extracellular. Binding of Pectins with Taurocholate, no gene assigned. PMID 16925468, 12537466, 9808647. Closed in the default model.
- glycocholate + Psyllium => Psillium-Glycocholic Acid Complex in the extracellular. Binding of Psyllium with Glycocholate, no gene assigned. Closed in the default model.
- taurocholate + Psyllium => Psyllium-Taurocholic Acid Complex in the extracellular. Binding of Psyllium with Taurocholate, no gene assigned. Closed in the default model.
- taurodeoxycholate + Psyllium => Psyllium-Taurodeoxycholic Acid Complex in the extracellular. Binding of Psyllium with Taurodeoxycholate, no gene assigned. Closed in the default model.